495.31 (emmamglass/Bacterial_Pathogens_GENRE_Database): One carbon pool by folate
Organism: Neisseria elongata
15 reactions and 11 genes.
The model file names no subsystems; reactions are grouped by the subsystem or pathway that their identifiers have in BiGG, VMH, KEGG or MetaCyc, so a group may be only a fragment of its pathway.
Identifiers like lpil:LIP_0154 are KEGG genes, often of other species, which seem to stand in for this genome's matching genes.

reaction | equation | compartment | EC | gene rule | PMID
5-Formyltetrahydrofolate Cyclo-Ligase | ATP + 5-Formyltetrahydrofolate => ADP + Phosphate + 5-10-Methenyltetrahydrofolate | cytosol | 6.3.3.2 | lpil:LIP_0154 or nel:NELON_00520 | -
N2-Formyl-N1-(5-phospho-D-ribosyl)glycinamide formyltransferase | N-Formyl-GAR + 2 H+ + Tetrahydrofolate <=> 5-10-Methenyltetrahydrofolate + GAR + H2O | cytosol | 2.1.2.2 | nel:NELON_03460 | -
Methenyltetrahydrofolate Cyclohydrolase | H+ + 10-Formyltetrahydrofolate <=> H2O + 5-10-Methenyltetrahydrofolate | cytosol | 3.5.4.9 | nel:NELON_10920 | -
Methylenetetrahydrofolate Dehydrogenase (Nadp+) | NADPH + 5-10-Methenyltetrahydrofolate <=> NADP + 5-10-Methylenetetrahydrofolate | cytosol | 1.5.1.5 | nel:NELON_10920 | -
5-Methyltetrahydrofolate:Nad+ Oxidoreductase | NADH + H+ + 5-10-Methylenetetrahydrofolate <=> NAD + 5-Methyltetrahydrofolate | cytosol | 1.5.1.20 | nel:NELON_05075 | -
5,10-methylenetetrahydrofolate reductase (FADH)-(NADP) | NADPH + H+ + 5-10-Methylenetetrahydrofolate <=> NADP + 5-Methyltetrahydrofolate | cytosol | 1.5.1.20 | nel:NELON_05075 | -
RXN-6321 | H+ + 5-Formyltetrahydrofolate => H2O + 5-10-Methenyltetrahydrofolate | cytosol | 2.1.2.10 | age:AA314_08926 | -
5,6,7,8-Tetrahydrofolate:Nadp+ Oxidoreductase | Folate + 2 NADPH + 2 H+ <=> 2 NADP + Tetrahydrofolate | cytosol | 1.5.1.3 | nel:NELON_06690 or this:HZT40_08735 | -
5,6,7,8-tetrahydrofolate:NADP+ oxidoreductase | NADP + Tetrahydrofolate <=> NADPH + H+ + Dihydrofolate | cytosol | 1.5.1.3 | nel:NELON_06690 or this:HZT40_08735 | -
Dihydrofolate:NAD+ oxidoreductase | NAD + Dihydrofolate <=> NADH + H+ + Folate | cytosol | 1.5.1.3 | nel:NELON_06690 or this:HZT40_08735 | -
5,6,7,8-Tetrahydrofolate:NAD+ oxidoreductase | 2 NAD + Tetrahydrofolate <=> 2 NADH + 2 H+ + Folate | cytosol | 1.5.1.3 | nel:NELON_06690 or this:HZT40_08735 | -
Dihydrofolate:NADP+ oxidoreductase | NADP + Dihydrofolate <=> NADPH + H+ + Folate | cytosol | 1.5.1.3 | nel:NELON_06690 or this:HZT40_08735 | -
5,6,7,8-Tetrahydrofolate:NAD+ oxidoreductase | NADH + H+ + Dihydrofolate <=> NAD + Tetrahydrofolate | cytosol | 1.5.1.3 | nel:NELON_06690 or this:HZT40_08735 | -
Formate--Tetrahydrofolate Ligase | ATP + Formate + Tetrahydrofolate <=> ADP + Phosphate + 10-Formyltetrahydrofolate | cytosol | 6.3.4.3 | nel:NELON_01295 | -
10-Formyltetrahydrofolate:L-methionyl-tRNA N-formyltransferase | 10-Formyltetrahydrofolate + L-Methionyl-tRNA <=> N-Formylmethionyl-tRNA + H+ + Tetrahydrofolate | cytosol | 2.1.2.9 | eat:EAT1b_2867 or nel:NELON_09050 | -

Genes: nel:NELON_03460, nel:NELON_06690, this:HZT40_08735, nel:NELON_01295, eat:EAT1b_2867, nel:NELON_09050, lpil:LIP_0154, nel:NELON_00520, nel:NELON_05075, age:AA314_08926, nel:NELON_10920